One subsystem of 1311.983 (emmamglass/Bacterial_Pathogens_GENRE_Database), a genome-scale metabolic model of Streptococcus agalactiae: 7 reactions and 8 genes.
The model file names no subsystems; reactions are grouped by the subsystem or pathway that their identifiers have in BiGG, VMH, KEGG or MetaCyc, so a group may be only a fragment of its pathway.
The model names genes by KEGG entries, such as sbg:SBG_1505. These are probably homologs, not this organism's own genes.

reaction | equation | compartment | EC | gene rule | PMID
4-Carboxymuconolactone carboxy-lyase | 4-Carboxymuconolactone + H+ => 3-oxoadipate-enol-lactone + CO2 | cytosol | 4.1.1.44 | sbg:SBG_1505 or sagm:BSA_5140 or mpe:MYPE1860 | -
4-Carboxymethylbut-3-en-4-olide enol-lactonohydrolase | 3-oxoadipate-enol-lactone + H2O <=> 3-Oxoadipate + H+ | cytosol | 3.1.1.24 | pig:EGT29_27580 | -
Catechol:oxygen 2,3-oxidoreductase(decyclizing) | Catechol + O2 => 2-Hydroxymuconic semialdehyde + H+ | cytosol | 1.13.11.2 | sagt:GBSCOH1_1881 or eth:CK496_10550 | -
2,3-dihydroxybenzenesulfonate 2,3-dioxygenase | 3-Sulfocatechol + H2O + O2 => 2-Hydroxymuconate + 2 H+ + Sulfite | cytosol | 1.13.11.2 | sagt:GBSCOH1_1881 or eth:CK496_10550 | -
4-oxalocrotonate tautomerase | 2-Hydroxymuconate <=> 4-Oxalocrotonate | cytosol | 5.3.2.-, 5.3.2.6 | sag:SAG1079 | -
benzoate 1,2-dioxygenase | NADH + O2 + H+ + Benzoate => cis-1,2-dihydroxybenzoate + NAD | cytosol | 1.14.12.10 | sfd:USDA257_c54430 | -
rxn03898 | NADPH + O2 + H+ + Benzoate => NADP + cis-1,2-dihydroxybenzoate | cytosol | 1.14.12.10 | sfd:USDA257_c54430 | -

Genes: sbg:SBG_1505, sagm:BSA_5140, mpe:MYPE1860, sagt:GBSCOH1_1881, eth:CK496_10550, pig:EGT29_27580, sag:SAG1079, sfd:USDA257_c54430

Subsystem: Benzoate degradation